Reactions with no subsystem in Firmicutes bacterium CAG:65 / [Clostridium] sp. 2789STDY5608883 (metagenomic species pangenome msp_0055) (part 1 of 3)
Subsystem of Gut microbiome atlas model msp_0055, a genome-scale metabolic model of Firmicutes bacterium CAG:65 / [Clostridium] sp. 2789STDY5608883 (metagenomic species pangenome msp_0055). It holds 497 reactions.

1. Raffinose:raffinose alpha-D-galactosyltransferase (rxn00031), EC 2.4.1.166
   2 Melitose ⇌ Sucrose + 1F-alpha-D-Galactosylraffinose  (cytosol)

2. 4-(4-Deoxy-beta-D-gluc-4-enuronosyl)-D-galacturonate lyase (rxn00047), EC 4.2.2.6
   4-(4-Deoxy-beta-D-gluc-4-enuronosyl)-D-galacturonate → 2 5-Dehydro-4-deoxy-D-glucuronate  (cytosol)

3. Benzenediol:oxygen oxidoreductase (rxn00059), EC 1.10.3.2
   O2 + 4 H+ + 4 Benzenediol → 2 H2O + 4 Quinol  (cytosol)

4. Triphosphate phosphohydrolase (rxn00106), EC 3.6.1.25, 3.6.1.1
   Phosphate + PPi → H2O + Triphosphate  (cytosol)

5. ATP:polyphosphate phosphotransferase (rxn00104), EC 2.7.4.1
   ADP + H+ + Triphosphate → ATP + PPi  (cytosol)

6. adenylate kinase (Inorganic triphosphate) (rxn10052), EC 2.7.4.3
   AMP + H+ + Triphosphate ⇌ ADP + PPi  (cytosol)

7. Adenosine 3',5'-bisphosphate 3'(2')-phosphohydrolase (rxn00137), EC 3.1.3.7
   H2O + Adenosine 3-5-bisphosphate → Phosphate + AMP + H+  (cytosol)

8. S-Adenosyl-L-homocysteine aminohydrolase (rxn00142), EC 3.5.4.28
   NH3 + S-Inosyl-L-homocysteine → H2O + S-Adenosyl-homocysteine + H+  (cytosol)

9. uroporphyrinogen methyltransferase (rxn09557), EC 2.1.1.107
   2 S-Adenosyl-L-methionine + UroporphyrinogenIII ⇌ 2 S-Adenosyl-homocysteine + 4 H+ + Sirohydrochlorin  (cytosol)

10. sirohydrochlorin ferrochelatase (rxn12221)
   Fe2+ + Sirohydrochlorin ⇌ 2 H+ + Siroheme  (cytosol)

11. Biomass_Bacteria
   54.613 H2O + 59.98 ATP + 0.001787 NAD + 4.5e-05 NADH + 0.000335 NADPH + 0.000112 NADP + 0.000168 CoA + 0.01128 NH3 + 0.000223 FAD + 0.000223 Pyridoxal phosphate + 0.000223 S-Adenosyl-L-methionine + 0.000279 Acetyl-CoA + 0.2557 L-Glutamate + 0.000223 Heme + 0.003008 Mn2+ + 0.5953 Glycine + 0.003008 Zn2+ + 0.4991 L-Alanine + 0.2091 GTP + 0.3334 L-Lysine + 0.2342 L-Aspartate + 0.000223 GSH + 0.00376 Sulfate + 0.2874 L-Arginine + 0.1298 CTP + 0.2557 L-Glutamine + 0.2097 L-Serine + 0.000223 TPP + 0.003008 Cu2+ + 0.1493 L-Methionine + 0.1401 UTP + 0.004512 Ca2+ + 0.05523 L-Tryptophan + 0.18 L-Phenylalanine + 0.134 L-Tyrosine + 3.1e-05 Malonyl-CoA + 9.8e-05 Succinyl-CoA + 0.08899 L-Cysteine + 0.000223 Tetrahydrofolate + 0.004512 Cl- + 0.4378 L-Leucine + 0.02481 dATP + 0.03327 Putrescine + 0.0921 L-Histidine + 0.000223 5-10-Methylenetetrahydrofolate + 0.2148 L-Proline + 0.2342 L-Asparagine + 0.003008 Co2+ + 0.4119 L-Valine + 0.2465 L-Threonine + 0.000223 10-Formyltetrahydrofolate + 0.000223 Chorismate + 0.000223 Riboflavin + 0.02561 dGTP + 0.007519 Mg + 0.006744 Spermidine + 0.2823 L-Isoleucine + 0.000223 5-Methyltetrahydrofolate + 0.02561 dCTP + 0.02481 TTP + 0.000223 Siroheme + 5.5e-05 Bactoprenyl diphosphate + 0.006767 Fe2+ + 0.006767 fe3 + 0.001345 two linked disacharide tripeptide murein units (uncrosslinked, middle of chain) + 0.000605 two disacharide linked murein units, tripeptide crosslinked tetrapeptide (A2pm->D-ala) (middle of chain) + 0.005381 two linked disacharide tetrapeptide murein units (uncrosslinked, middle of chain) + 0.005448 two disacharide linked murein units, tetrapeptide corsslinked tetrapeptide (A2pm->D-ala) (middle of chain) + 0.000673 three disacharide linked murein units (tetrapeptide crosslinked tetrapeptide (A2pm->D-ala) & tetrapeptide corsslinked tetrapeptide (A2pm->D-ala)) (middle of chain) → 59.81 ADP + 58.8062 Phosphate + 0.7498 PPi + 59.81 H+ + Biomass  (cytosol)

12. ATP:D-fructose 6-phosphotransferase (rxn00547), EC 2.7.1.1, 2.7.1.4
   ATP + D-Fructose → ADP + D-fructose-6-phosphate  (cytosol)

13. Pyrophosphate:D-fructose-6-phosphate 1-phosphotransferase (rxn00551), EC 2.7.1.90
   PPi + D-fructose-6-phosphate → Phosphate + H+ + D-fructose-1,6-bisphosphate  (cytosol)

14. CTP:D-fructose-6-phosphate 1-phosphotransferase (rxn00554), EC 2.7.1.11
   CTP + D-fructose-6-phosphate → CDP + D-fructose-1,6-bisphosphate  (cytosol)

15. CTP:pyruvate O2-phosphotransferase (rxn00411), EC 2.7.1.40
   Phosphoenolpyruvate + CDP → Pyruvate + CTP  (cytosol)

16. Cystathionine L-homocysteine-lyase (deaminating) (rxn00950), EC 4.4.1.8
   H2O + Cystathionine ⇌ NH3 + Pyruvate + Homocysteine  (cytosol)

17. 2-Acetolactate pyruvate-lyase (carboxylating) (rxn02185), EC 2.2.1.6
   TPP + ALCTT ⇌ Pyruvate + 2-Hydroxyethyl-ThPP  (cytosol)

18. Phosphoenolpyruvate:protein-L-histidine N-pros-phosphotransferase (rxn06200), EC 2.7.3.9
   Pyruvate + H+ + Protein N-pros-phosphohistidine → Phosphoenolpyruvate + Protein histidine  (cytosol)

19. UTP:pyruvate O2-phosphotransferase (rxn00460), EC 2.7.1.40
   UDP + Phosphoenolpyruvate → Pyruvate + UTP  (cytosol)

20. 4-oxalcitromalate aldolase (rxn12707), EC 4.1.3.17
   4-oxalcitromalate ⇌ Pyruvate + Oxaloacetate  (cytosol)

21. Hypothetical enzyme (rxn13147)
   H2O + Pyruvate + Glyceraldehyde3-phosphate → Phosphate + CO2 + 1-Deoxy-D-xylulose  (cytosol)

22. thiazole synthesis from xylulose (rxn10816)
   L-Tyrosine + L-Cysteine + 1-Deoxy-D-xylulose → H2O + CO2 + NH3 + Pyruvate + 2 H+ + 4-Methyl-5--2-hydroxyethyl-thiazole + 4-Hydroxy-benzylalcohol  (cytosol)

23. rxn90004, EC 2.7.1.40
   Pyruvate + dCTP ⇌ Phosphoenolpyruvate + dCDP  (cytosol)

24. ITP:pyruvate O2-phosphotransferase (rxn00517), EC 2.7.1.40
   Phosphoenolpyruvate + IDP → Pyruvate + ITP  (cytosol)

25. rxn90005, EC 2.7.1.40
   Pyruvate + TTP ⇌ Phosphoenolpyruvate + dTDP  (cytosol)

26. ITP:D-fructose-6-phosphate 1-phosphotransferase (rxn00557), EC 2.7.1.11
   ITP + D-fructose-6-phosphate → IDP + D-fructose-1,6-bisphosphate  (cytosol)

27. adentylate kinase (ITP) (rxn08067), EC 2.7.4.3
   AMP + ITP ⇌ ADP + IDP  (cytosol)

28. ITP:Sedoheptulose 7-phosphate 1-phosphotransferase (rxn01348), EC 2.7.1.11
   ITP + Sedoheptulose7-phosphate → IDP + Sedoheptulose 1,7-bisphosphate  (cytosol)

29. 4-hydroxy-benzyl-alcohol dehydrogenase (rxn12239)
   NAD + 4-Hydroxy-benzylalcohol ⇌ NADH + H+ + p-Hydroxybenzaldehyde  (cytosol)

30. UTP:D-fructose-6-phosphate 1-phosphotransferase (rxn00556), EC 2.7.1.11
   UTP + D-fructose-6-phosphate → UDP + D-fructose-1,6-bisphosphate  (cytosol)

31. UTP:Sedoheptulose 7-phosphate 1-phosphotransferase (rxn01347), EC 2.7.1.11
   UTP + Sedoheptulose7-phosphate → UDP + Sedoheptulose 1,7-bisphosphate  (cytosol)

32. UDP-N-acetylglucosamine diphosphorylase (rxn09486), EC 2.7.7.23
   UTP + N-Acetyl-D-glucosamine1-phosphate ⇌ PPi + UDP-N-acetyl-D-galactosamine  (cytosol)

33. UDP-N-acetyl-D-galactosamine:D-glucuronyl-N-acetyl-1,3-beta-D- (rxn06741), EC 2.4.1.175
   UDP-N-acetyl-D-galactosamine + D-Glucuronyl-N-acetyl-1,3-beta-D-galactosaminylproteoglycan ⇌ UDP + N-Acetyl-beta-D-galactosaminyl-1,4-beta-D-glucuronyl-N-acetyl-1,3- beta-D-galactosaminylproteoglycan  (cytosol)

34. UDP-N-acetyl-D-galactosamine pyrophosphohydrolase (periplasm) (rxn09340), EC 3.6.1.45
   H2O + UDP-N-acetyl-D-galactosamine → UMP + N-Acetyl-D-galactosamine 1-phosphate  (cytosol)

35. UDPMurAc(oyl-L-Ala-D-gamma-Glu-L-Lys-D-Ala-D-Ala):undecaprenyl- (rxn03902), EC 2.7.8.13
   Undecaprenylphosphate + UDP-N-acetylmuramoyl-L-alanyl-D-glutamyl-L-lysyl-D-alanyl-D-alanine ⇌ UMP + N-acetylmuramoyl-L-alanyl-D-glutamyl-L-lysyl-D-alanyl-D-alanine-diphosphoundecaprenol  (cytosol)

36. UDP-N-acetylglucosamine-N-acetylmuramyl-(pentapeptide)pyrophosphoryl-undecaprenol N-acetylglucosamine transferase (rxn03405), EC 2.4.1.227
   UDP-N-acetylglucosamine + N-acetylmuramoyl-L-alanyl-D-glutamyl-L-lysyl-D-alanyl-D-alanine-diphosphoundecaprenol ⇌ UDP + Undecaprenyl-diphospho-N-acetylmuramoyl-(N-acetylglucosamine)-L-alanyl-D-glutamyl-L-lysyl-D-alanyl-D-alanine  (cytosol)

37. Undecaprenyl-diphospho-N-acetylmuramoyl-(N-acetylglucosamine)- (rxn03406), EC 6.3.1.2
   ATP + NH3 + Undecaprenyl-diphospho-N-acetylmuramoyl-(N-acetylglucosamine)-L-alanyl-D-glutamyl-L-lysyl-D-alanyl-D-alanine → ADP + Phosphate + H+ + Undecaprenyl-diphospho-N-acetylmuramoyl-(N-acetylglucosamine)-L-alanyl-D-glutaminyl-L-lysyl-D-alanyl-D-alanine  (cytosol)

38. N-acetyl-D-galactosamine 1-phosphatase (periplasm) (rxn08035), EC 3.1.3.10
   H2O + N-Acetyl-D-galactosamine 1-phosphate → Phosphate + H+ + N-Acetyl-D-chondrosamine  (cytosol)

39. (S)-2-Aceto-2-hydroxybutanoate pyruvate-lyase (carboxylating) (rxn03194), EC 2.2.1.6
   2-Oxobutyrate + 2-Hydroxyethyl-ThPP → TPP + 2-Aceto-2-hydroxybutanoate  (cytosol)

40. D-xylulose-5-phosphate:thiamin diphosphate (rxn04676), EC 2.2.1.1, 2.2.1.3
   TPP + D-Xylulose5-phosphate ⇌ Glyceraldehyde3-phosphate + 2-(1,2-Dihydroxyethyl)-TPP  (cytosol)

41. D-Sedoheptulose-7-phosphate:thiamin diphosphate (rxn04678), EC 2.2.1.1
   TPP + Sedoheptulose7-phosphate ⇌ ribose-5-phosphate + 2-(1,2-Dihydroxyethyl)-TPP  (cytosol)

42. CTP:Sedoheptulose 7-phosphate 1-phosphotransferase (rxn01346), EC 2.7.1.11
   CTP + Sedoheptulose7-phosphate → CDP + Sedoheptulose 1,7-bisphosphate  (cytosol)

43. CTP:N-acylneuraminate cytidylyltransferase (rxn01892), EC 2.7.7.43
   CTP + N-Acylneuraminate → PPi + CMP-N-acylneuraminate  (cytosol)

44. CDP-diacylglycerol synthetase (n-C12:0) (rxn08306), EC 2.7.7.41
   CTP + 1,2-didodecanoyl-sn-glycerol 3-phosphate ⇌ PPi + CDP-1,2-didodecanoylglycerol  (cytosol)

45. Phosphatidylglycerol synthase (n-C12:0) (rxn09108), EC 2.7.8.5
   Glycerol-3-phosphate + CDP-1,2-didodecanoylglycerol ⇌ CMP + Phosphatidylglycerophosphate didodecanoyl  (cytosol)

46. CDP-diacylglycerol synthetase (n-C14:0) (rxn08307), EC 2.7.7.41
   CTP + 1,2-ditetradecanoyl-sn-glycerol 3-phosphate ⇌ PPi + CDP-1,2-ditetradecanoylglycerol  (cytosol)

47. Phosphatidylglycerol synthase (n-C14:0) (rxn09109), EC 2.7.8.5
   Glycerol-3-phosphate + CDP-1,2-ditetradecanoylglycerol ⇌ CMP + Phosphatidylglycerophosphate ditetradecanoyl  (cytosol)

48. CDP-diacylglycerol synthetase (n-C14:1) (rxn08308), EC 2.7.7.41
   CTP + 1,2-ditetradec-7-enoyl-sn-glycerol 3-phosphate ⇌ PPi + CDP-1,2-ditetradec-7-enoylglycerol  (cytosol)

49. Phosphatidylglycerol synthase (n-C14:1) (rxn09110), EC 2.7.8.5
   Glycerol-3-phosphate + CDP-1,2-ditetradec-7-enoylglycerol ⇌ CMP + Phosphatidylglycerophosphate ditetradec-7-enoyl  (cytosol)

50. CDP-diacylglycerol synthetase (n-C16:0) (rxn08309), EC 2.7.7.41
   CTP + 1,2-dihexadecanoyl-sn-glycerol 3-phosphate ⇌ PPi + CDP-1,2-dihexadecanoylglycerol  (cytosol)

51. Phosphatidylglycerol synthase (n-C16:0) (rxn09111), EC 2.7.8.5
   Glycerol-3-phosphate + CDP-1,2-dihexadecanoylglycerol → CMP + Phosphatidylglycerophosphate dihexadecanoyl  (cytosol)

52. CDP-diacylglycerol synthetase (n-C16:1) (rxn08310), EC 2.7.7.41
   CTP + 1,2-dihexadec-9-enoyl-sn-glycerol 3-phosphate ⇌ PPi + CDP-1,2-dihexadec-9-enoylglycerol  (cytosol)

53. Phosphatidylglycerol synthase (n-C16:1) (rxn09112), EC 2.7.8.5
   Glycerol-3-phosphate + CDP-1,2-dihexadec-9-enoylglycerol ⇌ CMP + Phosphatidylglycerophosphate dihexadec-9-enoyl  (cytosol)

54. CDP-diacylglycerol synthetase (n-C18:0) (rxn08311), EC 2.7.7.41
   CTP + 1,2-dioctadecanoyl-sn-glycerol 3-phosphate ⇌ PPi + CDP-1,2-dioctadecanoylglycerol  (cytosol)

55. Phosphatidylglycerol synthase (n-C18:0) (rxn09113), EC 2.7.8.5
   Glycerol-3-phosphate + CDP-1,2-dioctadecanoylglycerol ⇌ CMP + Phosphatidylglycerophosphate dioctadecanoyl  (cytosol)

56. CDP-diacylglycerol synthetase (n-C18:1) (rxn08312), EC 2.7.7.41
   CTP + 1,2-dioctadec-11-enoyl-sn-glycerol 3-phosphate ⇌ PPi + CDP-1,2-dioctadec-11-enoylglycerol  (cytosol)

57. Phosphatidylglycerol synthase (n-C18:1) (rxn09114), EC 2.7.8.5
   Glycerol-3-phosphate + CDP-1,2-dioctadec-11-enoylglycerol ⇌ CMP + Phosphatidylglycerophosphate dioctadec-11-enoyl  (cytosol)

58. ribonucleoside-triphosphate reductase (CTP) (flavodoxin) (rxn09237)
   CTP + flavodoxin (reduced) ⇌ H2O + dCTP + flavodoxin (oxidized)  (cytosol)

59. flavodoxin reductase (NADPH) (rxn08519), EC 1.18.1.2
   NADPH + H+ + flavodoxin (oxidized) ⇌ NADP + flavodoxin (reduced)  (cytosol)

60. ribonucleoside-triphosphate reductase (ATP) (flavodoxin) (rxn09235)
   ATP + flavodoxin (reduced) ⇌ H2O + dATP + flavodoxin (oxidized)  (cytosol)

61. mevalonate kinase (ctp) (rxn09616), EC 2.7.1.36
   CTP + Mevalonic acid → CDP + 5-phosphomevalonate  (cytosol)

62. phosphopantothenate-cysteine ligase (rxn10003), EC 6.3.2.5
   CTP + L-Cysteine + 4-phosphopantothenate → Phosphate + H+ + CDP + (R)-4'-Phosphopantothenoyl-L-cysteine  (cytosol)

63. isoheptadecanoyl-phosphatidate cytidylyltransferase (rxn10220), EC 2.7.7.41
   CTP + 1,2-diisoheptadecanoyl-sn-glycerol 3-phosphate ⇌ PPi + CDP-1,2-diisoheptadecanoylglycerol  (cytosol)

64. isoheptadecanoyl-CDPdiacylglycerol:sn-glycerol-3-phosphate 3-phosphatidyltransferase (rxn10259), EC 2.7.8.5
   Glycerol-3-phosphate + CDP-1,2-diisoheptadecanoylglycerol → CMP + Diisoheptadecanoylphosphatidylglycerophosphate  (cytosol)

65. anteisoheptadecanoyl-phosphatidate cytidylyltransferase (rxn10221), EC 2.7.7.41
   CTP + 1,2-dianteisoheptadecanoyl-sn-glycerol 3-phosphate ⇌ PPi + CDP-1,2-dianteisoheptadecanoylglycerol  (cytosol)

66. anteisoheptadecanoyl-CDPdiacylglycerol:sn-glycerol-3-phosphate 3-phosphatidyltransferase (rxn10260), EC 2.7.8.5
   Glycerol-3-phosphate + CDP-1,2-dianteisoheptadecanoylglycerol → CMP + Dianteisoheptadecanoylphosphatidylglycerophosphate  (cytosol)

67. isotetradecanoyl-phosphatidate cytidylyltransferase (rxn10222), EC 2.7.7.41
   CTP + 1,2-diisotetradecanoyl-sn-glycerol 3-phosphate ⇌ PPi + CDP-1,2-diisotetradecanoylglycerol  (cytosol)

68. isotetradecanoyl-CDPdiacylglycerol:sn-glycerol-3-phosphate 3-phosphatidyltransferase (rxn10261), EC 2.7.8.5
   Glycerol-3-phosphate + CDP-1,2-diisotetradecanoylglycerol → CMP + Diisotetradecanoylphosphatidylglycerophosphate  (cytosol)

69. isopentadecanoyl-phosphatidate cytidylyltransferase (rxn10223), EC 2.7.7.41
   CTP + 1,2-diisopentadecanoyl-sn-glycerol 3-phosphate ⇌ PPi + CDP-1,2-diisopentadecanoylglycerol  (cytosol)

70. isopentadecanoyl-CDPdiacylglycerol:sn-glycerol-3-phosphate 3-phosphatidyltransferase (rxn10262), EC 2.7.8.5
   Glycerol-3-phosphate + CDP-1,2-diisopentadecanoylglycerol → CMP + Diisopentadecanoylphosphatidylglycerophosphate  (cytosol)

71. anteisopentadecanoyl-phosphatidate cytidylyltransferase (rxn10224), EC 2.7.7.41
   CTP + 1,2-dianteisopentadecanoyl-sn-glycerol 3-phosphate ⇌ PPi + CDP-1,2-dianteisopentadecanoylglycerol  (cytosol)

72. anteisopentadecanoyl-CDPdiacylglycerol:sn-glycerol-3-phosphate 3-phosphatidyltransferase (rxn10263), EC 2.7.8.5
   Glycerol-3-phosphate + CDP-1,2-dianteisopentadecanoylglycerol → CMP + Dianteisopentadecanoylphosphatidylglycerophosphate  (cytosol)

73. isohexadecanoyl-phosphatidate cytidylyltransferase (rxn10225), EC 2.7.7.41
   CTP + 1,2-diisohexadecanoyl-sn-glycerol 3-phosphate ⇌ PPi + CDP-1,2-diisohexadecanoylglycerol  (cytosol)

74. isohexadecanoyl-CDPdiacylglycerol:sn-glycerol-3-phosphate 3-phosphatidyltransferase (rxn10264), EC 2.7.8.5
   Glycerol-3-phosphate + CDP-1,2-diisohexadecanoylglycerol → CMP + Diisohexadecanoylphosphatidylglycerophosphate  (cytosol)

75. D-Glucose-6-phosphate ketol-isomerase (rxn00558), EC 5.3.1.9
   D-glucose-6-phosphate ⇌ D-fructose-6-phosphate  (cytosol)

76. D-Mannose-6-phosphate ketol-isomerase (rxn00559), EC 5.3.1.8
   D-mannose-6-phosphate ⇌ D-fructose-6-phosphate  (cytosol)

77. trans-1,2-dihydrobenzene-1,2-diol:NADP+ oxidoreductase (rxn00585), EC 1.3.1.20
   NADP + trans-1,2-Dihydrobenzene-1,2-diol → NADPH + H+ + Catechol  (cytosol)

78. Glycerophosphodiester glycerophosphohydrolase (rxn00622), EC 3.1.4.46
   H2O + Glycerophosphodiester → Alcohol + Glycerol-3-phosphate  (cytosol)

79. thiol-containing-reductant:hydroperoxide oxidoreductase (rxn12013), EC 1.11.1.15
   H2O + Alcohol + R-S-S-R → 2 RSH + ROOH  (cytosol)

80. thiol-containing-reductant:hydroperoxide oxidoreductase (rxn07199), EC 1.11.1.15
   2 RSH + ROOH ⇌ H2O + ROH + R-S-S-R  (cytosol)

81. G3POA_BS (rxn05269), EC 2.3.1.15
   Glycerol-3-phosphate + 0.1 Palmitoyl-CoA + 0.03 strcoa + 0.03 Myristoyl-CoA + 0.07 fa11coa + 0.17 fa12coa + 0.01 fa1coa + 0.2 fa3coa + 0.34 fa4coa + 0.05 fa6coa ⇌ CoA + 0.01 1ag3p_BS  (cytosol)

82. glycerol-3-phosphate O-acyltransferase (rxn10410), EC 2.3.1.15
   Glycerol-3-phosphate + 0.1 Palmitoyl-CoA + 0.03 strcoa + 0.03 Myristoyl-CoA + 0.07 Iso-C17:0 CoA + 0.17 Anteiso-C17:0 CoA + 0.01 Iso-C14:0 CoA + 0.2 Iso-C15:0 CoA + 0.34 Anteiso-C15:0 CoA + 0.05 Iso-C16:0 CoA ⇌ CoA + 0.01 1ag3p_BS  (cytosol)

83. glycerol-3-phosphate acyltransferase (C12:0) (rxn08546), EC 2.3.1.15
   Glycerol-3-phosphate + Dodecanoyl-ACP → ACP + 1-dodecanoyl-sn-glycerol 3-phosphate  (cytosol)

84. tetradecanoyl-ACP:[acyl-carrier-protein] transferase (rxn05457), EC 2.3.1.1
   CoA + Myristoyl-ACP ⇌ Myristoyl-CoA + ACP  (cytosol)

85. myristoyl-glycerol-3-phosphate O-acyltransferase (rxn10203), EC 2.3.1.15
   Glycerol-3-phosphate + Myristoyl-CoA → CoA + 1-tetradecanoyl-sn-glycerol 3-phosphate  (cytosol)

86. 1-tetradecanoyl-sn-glycerol 3-phosphate O-acyltransferase (n-C14:0) (rxn08084), EC 2.3.1.51
   Myristoyl-ACP + 1-tetradecanoyl-sn-glycerol 3-phosphate → ACP + 1,2-ditetradecanoyl-sn-glycerol 3-phosphate  (cytosol)

87. 1-tetradec-7-enoyl-sn-glycerol 3-phosphate O-acyltransferase (n-C14:1) (rxn08085), EC 2.3.1.51
   Tetradecenoyl-ACP + 1-tetradec-7-enoyl-sn-glycerol 3-phosphate ⇌ ACP + 1,2-ditetradec-7-enoyl-sn-glycerol 3-phosphate  (cytosol)

88. 1-octadec-7-enoyl-sn-glycerol 3-phosphate O-acyltransferase (n-C18:1) (rxn08089), EC 2.3.1.51
   Octadecenoyl-ACP + 1-octadec-11-enoyl-sn-glycerol 3-phosphate ⇌ ACP + 1,2-dioctadec-11-enoyl-sn-glycerol 3-phosphate  (cytosol)

89. glycerol-3-phosphate acyltransferase (C14:1) (rxn08548), EC 2.3.1.15
   Glycerol-3-phosphate + Tetradecenoyl-ACP ⇌ ACP + 1-tetradec-7-enoyl-sn-glycerol 3-phosphate  (cytosol)

90. glycerol-3-phosphate acyltransferase (C18:1) (rxn08552), EC 2.3.1.15
   Glycerol-3-phosphate + Octadecenoyl-ACP ⇌ ACP + 1-octadec-11-enoyl-sn-glycerol 3-phosphate  (cytosol)

91. b-ketoacyl synthetase (Iso-C13:0) (rxn13666), EC 2.3.1.41
   6 NADPH + 9 H+ + 3 Malonyl-acyl-carrierprotein- + Iso-C7:0 ACP ⇌ 3 H2O + 6 NADP + 3 CO2 + 3 ACP + Iso-C13:0 ACP  (cytosol)

92. b-ketoacyl synthetase (Iso-C14:0) (rxn13667), EC 2.3.1.41
   8 NADPH + 12 H+ + 4 Malonyl-acyl-carrierprotein- + Iso-C6:0 ACP ⇌ 4 H2O + 8 NADP + 4 CO2 + 4 ACP + Iso-C14:0 ACP  (cytosol)

93. b-ketoacyl synthetase (Iso-C15:0) (rxn13668), EC 2.3.1.41
   8 NADPH + 12 H+ + 4 Malonyl-acyl-carrierprotein- + Iso-C7:0 ACP ⇌ 4 H2O + 8 NADP + 4 CO2 + 4 ACP + iso-C15:0 ACP  (cytosol)

94. b-ketoacyl synthetase (C15:0) (rxn13669), EC 2.3.1.41
   10 NADPH + 15 H+ + 5 Malonyl-acyl-carrierprotein- + Fatty Acid (n-C5:0 ACP) ⇌ 5 H2O + 10 NADP + 5 CO2 + 5 ACP + pentadecanoyl-ACP (n-C15:0ACP)  (cytosol)

95. b-ketoacyl synthetase (Iso-C16:0) (rxn13671), EC 2.3.1.41
   10 NADPH + 15 H+ + 5 Malonyl-acyl-carrierprotein- + Iso-C6:0 ACP ⇌ 5 H2O + 10 NADP + 5 CO2 + 5 ACP + Iso-C16:0 ACP  (cytosol)

96. b-ketoacyl synthetase (Iso-C17:0) (rxn13672), EC 2.3.1.41
   10 NADPH + 15 H+ + 5 Malonyl-acyl-carrierprotein- + Iso-C7:0 ACP ⇌ 5 H2O + 10 NADP + 5 CO2 + 5 ACP + Iso-C17:0 ACP  (cytosol)

97. b-ketoacyl synthetase (C17:0) (rxn13673), EC 2.3.1.41
   12 NADPH + 18 H+ + 6 Malonyl-acyl-carrierprotein- + Fatty Acid (n-C5:0 ACP) ⇌ 6 H2O + 12 NADP + 6 CO2 + 6 ACP + heptadecanoyl-ACP (n-C17:0ACP)  (cytosol)

98. Lysophospholipase L1 (2-acylglycerophosphotidate, n-C18:1) (periplasm) (rxn08802), EC 3.1.1.5
   H2O + 1-octadec-11-enoyl-sn-glycerol 3-phosphate → H+ + Glycerol-3-phosphate + octadecenoate  (cytosol)

99. glycerol-3-phosphate acyltransferase (C14:0) (rxn08547), EC 2.3.1.15
   Glycerol-3-phosphate + Myristoyl-ACP → ACP + 1-tetradecanoyl-sn-glycerol 3-phosphate  (cytosol)

100. Lysophospholipase L1 (2-acylglycerophosphotidate, n-C14:0) (periplasm) (rxn08797), EC 3.1.1.5
   H2O + 1-tetradecanoyl-sn-glycerol 3-phosphate → H+ + Glycerol-3-phosphate + Myristic acid  (cytosol)

101. glycerol-3-phosphate acyltransferase (C16:0) (rxn08549), EC 2.3.1.15
   Glycerol-3-phosphate + Palmitoyl-ACP → ACP + 1-hexadecanoyl-sn-glycerol 3-phosphate  (cytosol)

102. 1-hexadecanoyl-sn-glycerol 3-phosphate O-acyltransferase (n-C16:0) (rxn08086), EC 2.3.1.51
   Palmitoyl-ACP + 1-hexadecanoyl-sn-glycerol 3-phosphate → ACP + 1,2-dihexadecanoyl-sn-glycerol 3-phosphate  (cytosol)

103. Lysophospholipase L1 (2-acylglycerophosphotidate, n-C16:0) (periplasm) (rxn08799), EC 3.1.1.5
   H2O + 1-hexadecanoyl-sn-glycerol 3-phosphate → H+ + Glycerol-3-phosphate + Palmitate  (cytosol)

104. glycerol-3-phosphate acyltransferase (C16:1) (rxn08550), EC 2.3.1.15
   Glycerol-3-phosphate + Hexadecenoyl-ACP → ACP + 1-hexadec-9-enoyl-sn-glycerol 3-phosphate  (cytosol)

105. 1-hexadec-7-enoyl-sn-glycerol 3-phosphate O-acyltransferase (n-C16:1) (rxn08087), EC 2.3.1.51
   Hexadecenoyl-ACP + 1-hexadec-9-enoyl-sn-glycerol 3-phosphate → ACP + 1,2-dihexadec-9-enoyl-sn-glycerol 3-phosphate  (cytosol)

106. Lysophospholipase L1 (2-acylglycerophosphotidate, n-C16:1) (periplasm) (rxn08800), EC 3.1.1.5
   H2O + 1-hexadec-9-enoyl-sn-glycerol 3-phosphate → H+ + Glycerol-3-phosphate + hexadecenoate  (cytosol)

107. glycerol-3-phosphate acyltransferase (C18:0) (rxn08551), EC 2.3.1.15
   Glycerol-3-phosphate + Octadecanoyl-ACP → ACP + 1-octadecanoyl-sn-glycerol 3-phosphate  (cytosol)

108. 1-octadecanoyl-sn-glycerol 3-phosphate O-acyltransferase (n-C18:0) (rxn08088), EC 2.3.1.51
   Octadecanoyl-ACP + 1-octadecanoyl-sn-glycerol 3-phosphate → ACP + 1,2-dioctadecanoyl-sn-glycerol 3-phosphate  (cytosol)

109. Lysophospholipase L1 (2-acylglycerophosphotidate, n-C18:0) (periplasm) (rxn08801), EC 3.1.1.5
   H2O + 1-octadecanoyl-sn-glycerol 3-phosphate → H+ + Glycerol-3-phosphate + ocdca  (cytosol)

110. palmitoyl-glycerol-3-phosphate O-acyltransferase (rxn10202), EC 2.3.1.15
   Glycerol-3-phosphate + Palmitoyl-CoA → CoA + 1-hexadecanoyl-sn-glycerol 3-phosphate  (cytosol)

111. palmitoyl-1-acylglycerol-3-phosphate O-acyltransferase (rxn10211), EC 2.3.1.51
   Palmitoyl-CoA + 1-hexadecanoyl-sn-glycerol 3-phosphate → CoA + 1,2-dihexadecanoyl-sn-glycerol 3-phosphate  (cytosol)

112. isoheptadecanoyl-glycerol-3-phosphate O-acyltransferase (rxn10205), EC 2.3.1.15
   Glycerol-3-phosphate + fa11coa → CoA + 1-isoheptadecanoyl-sn-glycerol 3-phosphate  (cytosol)

113. isoheptadecanoyl-1-acylglycerol-3-phosphate O-acyltransferase (rxn10214), EC 2.3.1.51
   fa11coa + 1-isoheptadecanoyl-sn-glycerol 3-phosphate → CoA + 1,2-diisoheptadecanoyl-sn-glycerol 3-phosphate  (cytosol)

114. anteisoheptadecanoyl-glycerol-3-phosphate O-acyltransferase (rxn10206), EC 2.3.1.15
   Glycerol-3-phosphate + fa12coa → CoA + 1-anteisoheptadecanoyl-sn-glycerol 3-phosphate  (cytosol)

115. anteisoheptadecanoyl-1-acylglycerol-3-phosphate O-acyltransferase (rxn10215), EC 2.3.1.51
   fa12coa + 1-anteisoheptadecanoyl-sn-glycerol 3-phosphate → CoA + 1,2-dianteisoheptadecanoyl-sn-glycerol 3-phosphate  (cytosol)

116. isotetradecanoyl-glycerol-3-phosphate O-acyltransferase (rxn10207), EC 2.3.1.15
   Glycerol-3-phosphate + fa1coa → CoA + 1-isotetradecanoyl-sn-glycerol 3-phosphate  (cytosol)

117. isotetradecanoyl-1-acylglycerol-3-phosphate O-acyltransferase (rxn10216), EC 2.3.1.51
   fa1coa + 1-isotetradecanoyl-sn-glycerol 3-phosphate → CoA + 1,2-diisotetradecanoyl-sn-glycerol 3-phosphate  (cytosol)

118. isopentadecanoyl-glycerol-3-phosphate O-acyltransferase (rxn10208), EC 2.3.1.15
   Glycerol-3-phosphate + fa3coa → CoA + 1-isopentadecanoyl-sn-glycerol 3-phosphate  (cytosol)

119. isopentadecanoyl-1-acylglycerol-3-phosphate O-acyltransferase (rxn10217), EC 2.3.1.51
   fa3coa + 1-isopentadecanoyl-sn-glycerol 3-phosphate → CoA + 1,2-diisopentadecanoyl-sn-glycerol 3-phosphate  (cytosol)

120. anteisopentadecanoyl-glycerol-3-phosphate O-acyltransferase (rxn10209), EC 2.3.1.15
   Glycerol-3-phosphate + fa4coa → CoA + 1-anteisopentadecanoyl-sn-glycerol 3-phosphate  (cytosol)

121. anteisopentadecanoyl-1-acylglycerol-3-phosphate O-acyltransferase (rxn10218), EC 2.3.1.51
   fa4coa + 1-anteisopentadecanoyl-sn-glycerol 3-phosphate → CoA + 1,2-dianteisopentadecanoyl-sn-glycerol 3-phosphate  (cytosol)

122. isohexadecanoyl-glycerol-3-phosphate O-acyltransferase (rxn10210), EC 2.3.1.15
   Glycerol-3-phosphate + fa6coa → CoA + 1-isohexadecanoyl-sn-glycerol 3-phosphate  (cytosol)

123. isohexadecanoyl-1-acylglycerol-3-phosphate O-acyltransferase (rxn10219), EC 2.3.1.51
   fa6coa + 1-isohexadecanoyl-sn-glycerol 3-phosphate → CoA + 1,2-diisohexadecanoyl-sn-glycerol 3-phosphate  (cytosol)

124. fatty-acid-CoA ligase (octadecanoate transport via vectoral Co-A coupling) (rxn08454), EC 6.2.1.3
   ATP + CoA + H+ + ocdca → PPi + AMP + strcoa  (cytosol)

125. stearoyl-1-acylglycerol-3-phosphate O-acyltransferase (rxn10213), EC 2.3.1.51
   strcoa + 1-octadecanoyl-sn-glycerol 3-phosphate → CoA + 1,2-dioctadecanoyl-sn-glycerol 3-phosphate  (cytosol)

126. fatty-acid-CoA ligase (hexadecenoate transport via vectoral Co-A coupling) (rxn08453), EC 6.2.1.3
   ATP + CoA + H+ + hexadecenoate → PPi + AMP + Hexadecenoyl-CoA  (cytosol)

127. myristoyl-1-acylglycerol-3-phosphate O-acyltransferase (rxn10212), EC 2.3.1.51
   Myristoyl-CoA + 1-tetradecanoyl-sn-glycerol 3-phosphate → CoA + 1,2-ditetradecanoyl-sn-glycerol 3-phosphate  (cytosol)

128. fatty-acid-CoA ligase (octadecenoate transport via vectoral Co-A coupling) (rxn08455), EC 6.2.1.3
   ATP + CoA + H+ + octadecenoate → PPi + AMP + Octadecenoyl-CoA  (cytosol)

129. Lysophospholipase L1 (2-acylglycerophosphotidate, n-C14:1) (periplasm) (rxn08798), EC 3.1.1.5
   H2O + 1-tetradec-7-enoyl-sn-glycerol 3-phosphate → H+ + Glycerol-3-phosphate + tetradecenoate  (cytosol)

130. fatty-acid-CoA ligase (tetradecenoate transport via vectoral Co-A coupling) (rxn08451), EC 6.2.1.3
   ATP + CoA + H+ + tetradecenoate → PPi + AMP + Tetradecenoyl-CoA  (cytosol)

131. 1-tetradecanoyl-sn-glycerol 3-phosphate O-acyltransferase (n-C12:0) (rxn08083), EC 2.3.1.51
   Dodecanoyl-ACP + 1-dodecanoyl-sn-glycerol 3-phosphate → ACP + 1,2-didodecanoyl-sn-glycerol 3-phosphate  (cytosol)

132. Lysophospholipase L1 (2-acylglycerophosphotidate, n-C12:0) (periplasm) (rxn08796), EC 3.1.1.5
   H2O + 1-dodecanoyl-sn-glycerol 3-phosphate → H+ + Glycerol-3-phosphate + ddca  (cytosol)

133. fatty-acid-CoA ligase (dodecanoate transport via vectoral Co-A coupling) (rxn08449), EC 6.2.1.3
   ATP + CoA + H+ + ddca → PPi + AMP + Lauroyl-CoA  (cytosol)

134. sn-Glycero-3-phospho-1-inositol glycerophosphohydrolase (rxn00889), EC 3.1.4.44, 3.1.4.46
   H2O + sn-glycero-3-Phospho-1-inositol → Glycerol-3-phosphate + L-Inositol  (cytosol)

135. 5-Methyltetrahyfrofolate:(acceptor) oxidoreductase (rxn00909), EC 1.5.1.20, 1.7.99.5
   5-10-Methylenetetrahydrofolate + FADH2 ⇌ FAD + 5-Methyltetrahydrofolate  (cytosol)

136. Phenol sulfate sulfohydrolase (rxn00925), EC 3.1.6.1
   H2O + Arylsulfate → Sulfate + H+ + Phenol  (cytosol)

137. Sulfate adenyltransferase (rxn09240), EC 2.7.7.4
   H2O + ATP + GTP + Sulfate → Phosphate + PPi + GDP + APS  (cytosol)

138. S-(5-deoxy-D-ribos-5-yl)-L-homocysteine homocysteine-lyase (rxn00955), EC 4.4.1.21
   H2O + S-Ribosylhomocysteine → D-Ribose + Homocysteine  (cytosol)

139. N-D-ribosylpurine ribohydrolase (rxn01683), EC 3.2.2.1
   H2O + Nebularine ⇌ D-Ribose + Purine  (cytosol)

140. Purine nucleoside:orthophosphate ribosyltransferase (rxn01684), EC 2.4.2.1
   Phosphate + H+ + Nebularine ⇌ Purine + Ribose 1-phosphate  (cytosol)

141. Pyrimidine-nucleoside:orthophosphate alpha-D-ribosyltransferase (rxn01650), EC 2.4.2.2
   Phosphate + N-D-Ribosylpyrimidine ⇌ Pyrimidine + Ribose 1-phosphate  (cytosol)

142. citrate hydro-lyase (rxn00973), EC 4.2.1.3
   Citrate ⇌ Isocitrate  (cytosol)

143. ATP:cellobiose 6-phosphotransferase (rxn01049), EC 2.7.1.85
   ATP + CELB → ADP + cellobiose 6-phoshate  (cytosol)

144. 6-Phospho-beta-D-glucosyl-(1,4)-D-gluxose glucohydrolase (rxn00608), EC 3.2.1.86
   H2O + cellobiose 6-phoshate → D-Glucose + D-glucose-6-phosphate  (cytosol)

145. Amylomaltase (maltohexaose) (rxn08129), EC 2.4.1.25
   Maltose + Maltohexaose ⇌ D-Glucose + Maltoheptaose  (cytosol)

146. D-glucose O-acetyltransferase (rxn08607), EC 2.3.1.79
   Acetyl-CoA + D-Glucose → CoA + 6-Acetyl-D-glucose  (cytosol)

147. Glucokinase (rxn09502), EC 2.7.1.2
   ATP + D-Glucose → ADP + beta-D-Glucose 6-phosphate  (cytosol)

148. beta-glucosidase (methyl-alpha-D-glucoside) (rxn09978), EC 3.2.1.21
   H2O + alpha-Methyl-D-glucoside ⇌ D-Glucose + Methanol  (cytosol)

149. beta-glucosidase (rxn09979), EC 3.2.1.21
   H2O + beta-Methylglucoside ⇌ D-Glucose + Methanol  (cytosol)

150. Protein-L-glutamate-O4-methyl-ester acylhydrolase (rxn06196), EC 3.1.1.61
   H2O + Protein glutamate methyl ester ⇌ H+ + Methanol + Protein glutamate  (cytosol)

151. S-Adenosyl-L-methionine:protein-L-glutamate O-methyltransferase (rxn06195), EC 2.1.1.80
   S-Adenosyl-L-methionine + Protein glutamate → S-Adenosyl-homocysteine + Protein glutamate methyl ester  (cytosol)

152. Cellobiose 2-epimerase (rxn01052), EC 5.1.3.11
   CELB ⇌ D-Glucosyl-D-mannose  (cytosol)

153. Acetyl-CoA:maltose O-acetyltransferase (rxn01133), EC 2.3.1.79
   Acetyl-CoA + Maltose → CoA + Acetyl-maltose  (cytosol)

154. Lactose 6-phosphate galactohydrolase (rxn01228), EC 3.2.1.23
   H2O + Lactose-6-phosphate → Phosphate + H+ + LACT  (cytosol)

155. Lactose galactohydrolase (rxn00816), EC 3.2.1.108, 3.2.1.23
   H2O + LACT → D-Glucose + Galactose  (cytosol)

156. aldose-1-epimerase (rxn08582), EC 5.1.3.3
   beta D-Galactose ⇌ Galactose  (cytosol)

157. butanoate:NAD+ delta2-oxidoreductase (rxn01237), EC 1.3.1.31
   NADH + H+ + 2-Butenoate → NAD + Butyrate  (cytosol)

158. 3-methyl-2-oxobutanoate:[dihydrolipoyllysine-residue (rxn01244), EC 1.2.4.4
   H+ + 3-Methyl-2-oxobutanoate + Lipoamide → CO2 + S-(2-Methylpropionyl)-dihydrolipoamide  (cytosol)